Folate biosynthesis in Pseudomonas aeruginosa
Subsystem of Pseudomonas_aeruginosa_F9670_SEED_model (liaochen1988/Source_code_for_Pseudomonas_Metabolomics_Paper), a genome-scale metabolic model of Pseudomonas aeruginosa. It holds 13 reactions and 14 genes.
The model file names no subsystems; reactions are grouped by the subsystem or pathway that their identifiers have in BiGG, VMH, KEGG or MetaCyc, so a group may be only a fragment of its pathway.

1. chorismate:L-glutamine aminotransferase (rxn01257_c0), EC 2.6.1.85
   L-Glutamine + Chorismate <=> L-Glutamate + ADC  (cytosol_0)
   Genes: (fig|287.6615.peg.694 or fig|287.6615.peg.695) or (fig|287.6615.peg.695 or fig|287.6615.peg.694) or fig|287.6615.peg.3659

2. 7,8-dihydropteroate:L-glutamate ligase (ADP-forming) (rxn01603_c0), EC 6.3.2.12, 6.3.2.17
   ATP + L-Glutamate + Dihydropteroate => ADP + Phosphate + H+ + Dihydrofolate  (cytosol_0)
   Genes: fig|287.6615.peg.1929 and fig|287.6615.peg.1929

3. Tetrahydrofolate:L-glutamate gamma-ligase (ADP-forming) (rxn00689_c0), EC 6.3.2.17
   ATP + L-Glutamate + Tetrahydrofolate => ADP + Phosphate + H+ + THF-L-glutamate  (cytosol_0)
   Genes: fig|287.6615.peg.1929 and fig|287.6615.peg.1929

4. 4-amino-4-deoxychorismate pyruvate-lyase (rxn03841_c0), EC 4.1.3.38
   ADC => Pyruvate + H+ + ABEE  (cytosol_0)
   Genes: fig|287.6615.peg.2084

5. 2 amino 4 hydroxy 6 hydroxymethyl 7 8 dihydropteridine diphosphate 4 aminobenzoate 2 amino 4 hydroxydihydropteridine 6 methenyltransferase (rxn02201_c0), EC 2.5.1.15
   ABEE + 2-Amino-4-hydroxy-6-hydroxymethyl-7-8-dihydropteridinediphosphate => PPi + H+ + Dihydropteroate  (cytosol_0)
   Genes: fig|287.6615.peg.5605 or fig|287.6615.peg.1882

6. 2 amino 4 hydroxy 6 hydroxymethyl 7 8 dihydropteridine 4 aminobenzoate 2 amino 4 hydroxydihydropteridine 6 methenyltransferase (rxn02200_c0), EC 2.5.1.15
   ABEE + 6-hydroxymethyl dihydropterin <=> H2O + Dihydropteroate  (cytosol_0)
   Genes: fig|287.6615.peg.5605 or fig|287.6615.peg.1882

7. GTP 8 9 hydrolase (rxn00302_c0), EC 3.5.4.16
   H2O + GTP => Formamidopyrimidine nucleoside triphosphate  (cytosol_0)
   Genes: (fig|287.6615.peg.3745 or fig|287.6615.peg.1583) or fig|287.6615.peg.6471

8. formamidopyrimidine nucleoside triphosphate amidohydrolase (rxn03419_c0), EC 3.5.4.16
   H2O + Formamidopyrimidine nucleoside triphosphate <=> Formate + H+ + 2,5-Diaminopyrimidine nucleoside triphosphate  (cytosol_0)
   Genes: (fig|287.6615.peg.3745 or fig|287.6615.peg.1583) or fig|287.6615.peg.6471

9. 2 5 Diaminopyrimidine nucleoside triphosphate mutase (rxn03421_c0), EC 3.5.4.16
   2,5-Diaminopyrimidine nucleoside triphosphate <=> 2,5-Diamino-6-(5'-triphosphoryl-3',4'-trihydroxy-2'-oxopentyl)- amino-4-oxopyrimidine  (cytosol_0)
   Genes: (fig|287.6615.peg.3745 or fig|287.6615.peg.1583) or fig|287.6615.peg.6471

10. 2 Amino 4 hydroxy 6 erythro 1 2 3 trihydroxypropyl dihydropteridine triphosphate hydrolase (rxn03174_c0), EC 3.5.4.16
   2,5-Diamino-6-(5'-triphosphoryl-3',4'-trihydroxy-2'-oxopentyl)- amino-4-oxopyrimidine => H2O + 7,8-Dihydroneopterin 3'-triphosphate  (cytosol_0)
   Genes: (fig|287.6615.peg.1583 or fig|287.6615.peg.3745) or fig|287.6615.peg.6471

11. 2 Amino 4 hydroxy 6 erythro 1 2 3 trihydroxypropyl dihydropteridine triphosphate phosphohydrolase alkaline optimum (rxn03167_c0), EC 3.1.3.1
   3 H2O + 7,8-Dihydroneopterin 3'-triphosphate => 3 Phosphate + 3 H+ + Dihydroneopterin  (cytosol_0)
   Genes: fig|287.6615.peg.1740

12. 2 amino 4 hydroxy 6 D erythro 1 2 3 trihydroxypropyl 7 8 dihydropteridine glycolaldehyde lyase (rxn02504_c0), EC 4.1.2.25
   Dihydroneopterin <=> Glycolaldehyde + 6-hydroxymethyl dihydropterin  (cytosol_0)
   Genes: fig|287.6615.peg.641

13. ATP 2 amino 4 hydroxy 6 hydroxymethyl 7 8 dihydropteridine 6 pyrophosphotransferase (rxn02503_c0), EC 2.7.6.3
   ATP + 6-hydroxymethyl dihydropterin <=> AMP + H+ + 2-Amino-4-hydroxy-6-hydroxymethyl-7-8-dihydropteridinediphosphate  (cytosol_0)
   Genes: fig|287.6615.peg.5583 or fig|287.6615.peg.642